Pathway: Biosynthesis of various plant secondary metabolites - Faecalibacterium duncaniae JCM 31915
KEGG pathway fdu00999
Organism: Faecalibacterium duncaniae JCM 31915 (Prokaryotes > Bacteria > Clostridia > Faecalibacterium)
Projected from a reference pathway through KEGG orthologs, so not all of it need apply to this organism.
Class: Metabolism > Biosynthesis of other secondary metabolites

Reactions
* L-Methionine => S-Adenosyl-L-methionine. Orthophosphate + Diphosphate + S-Adenosyl-L-methionine <=> ATP + L-Methionine + H2O (R00177, EC 2.5.1.6). Catalysed by S-adenosylmethionine synthetase: GXM22_02760.
* cis-beta-D-Glucosyl-2-hydroxycinnamate => cis-2-Hydroxycinnamate. cis-beta-D-Glucosyl-2-hydroxycinnamate + H2O <=> cis-2-Hydroxycinnamate + D-Glucose (R04998, EC 3.2.1.21). Catalysed by beta-glucosidase: GXM22_06785, GXM22_00370.
